Gut microbiome atlas model msp_0659: Porphyrin and chlorophyll metabolism
Organism: Caecibacter massiliensis == Megasphaera hexanoica (metagenomic species pangenome msp_0659)
28 reactions.
The model file names no subsystems; reactions are grouped by the subsystem or pathway that their identifiers have in BiGG, VMH, KEGG or MetaCyc, so a group may be only a fragment of its pathway.

1. 5-Aminolevulinate hydro-lyase(adding 5-aminolevulinate and (rxn00029), EC 4.2.1.24
   2 5-Aminolevulinate => 2 H2O + H+ + Porphobilinogen  (cytosol)

2. Porphobilinogen ammonia-lyase (polymerizing) (rxn00060), EC 2.5.1.61, 4.3.1.8
   H2O + 4 Porphobilinogen => 4 NH3 + Hydroxymethylbilane  (cytosol)

3. Hydroxymethylbilane hydro-lyase(cyclizing) (rxn02264), EC 4.2.1.75
   Hydroxymethylbilane <=> H2O + UroporphyrinogenIII  (cytosol)

4. S-Adenosyl-L-methionine:uroporphyrin-III C-methyltransferase (rxn02287), EC 2.1.1.107
   2 S-Adenosyl-L-methionine + UroporphyrinogenIII <=> 2 S-Adenosyl-homocysteine + 2 H+ + Precorrin 2  (cytosol)

5. S-Adenosyl-L-methionine:1-precorrin-6Y C5,15-methyltransferase (rxn03491), EC 2.1.1.132
   2 S-Adenosyl-L-methionine + Precorrin 6B <=> CO2 + 2 S-Adenosyl-homocysteine + 2 H+ + Precorrin 8  (cytosol)

6. rxn07587, EC 2.1.1.195
   S-Adenosyl-homocysteine + H+ + Cobalt-precorrin 6 => S-Adenosyl-L-methionine + Cobalt-precorrin 5B  (cytosol)

7. coproporphyrinogen-III:S-adenosyl-L-methionine (rxn04704), EC 1.3.99.22
   2 S-Adenosyl-L-methionine + CoproporphyrinogenIII <=> 2 CO2 + 2 L-Methionine + ProtoporphyrinogenIX + 2 5'-Deoxyadenosine  (cytosol)

8. Precorrin 8X 11,12-methylmutase (rxn03512), EC 5.4.1.2
   H+ + Precorrin 8 <=> Hydrogenobyrinate  (cytosol)

9. Uroporphyrinogen-III carboxy-lyase (rxn02288), EC 4.1.1.37
   4 H+ + UroporphyrinogenIII <=> 4 CO2 + CoproporphyrinogenIII  (cytosol)

10. Coproporphyrinogen:oxygen oxidoreductase(decarboxylating) (rxn02303), EC 1.3.3.3
   O2 + 2 H+ + CoproporphyrinogenIII => 2 H2O + 2 CO2 + ProtoporphyrinogenIX  (cytosol)

11. (S)-4-Amino-5-oxopentanoate 4,5-aminomutase (rxn01629), EC 5.4.3.8
   5-Aminolevulinate <=> L-Glutamate1-semialdehyde  (cytosol)

12. L-glutamate-semialdehyde: NADP+ (rxn06591), EC 1.2.1.70
   NADPH + H+ + L-Glutamyl-tRNA-Glu <=> NADP + L-Glutamate1-semialdehyde + tRNA-Glu  (cytosol)

13. L-Glutamate:tRNA(Glu) ligase (AMP-forming) (rxn06937), EC 6.1.1.17, 6.1.1.24
   ATP + L-Glutamate + H+ + tRNA-Glu => PPi + AMP + L-Glutamyl-tRNA-Glu  (cytosol)

14. S-Adenosyl-L-methionine:uroporphyrin-III C-methyltransferase (rxn02056), EC 4.99.1.4
   2 H+ + Siroheme => Sirohydrochlorin + Fe2+  (cytosol)

15. S-Adenosyl-L-methionine:uroporphyrin-III C-methyltransferase (rxn02774), EC 1.3.1.76, 2.1.1.107
   NADH + H+ + Sirohydrochlorin => NAD + Precorrin 2  (cytosol)

16. Uroporphyrinogen I carboxy-lyase (rxn03384), EC 4.1.1.37
   4 H+ + UroporphyrinogenI <=> 4 CO2 + CoproporphyrinogenI  (cytosol)

17. precorrin-6Y:NADP+ oxidoreductase (rxn03492), EC 1.3.1.54
   NADP + Precorrin 6B <=> NADPH + H+ + Precorrin 6A  (cytosol)

18. sirohydrochlorin cobalt-lyase (rxn04045), EC 4.99.1.3
   Cobalt-precorrin 2 => 2 H+ + Co2+ + Sirohydrochlorin  (cytosol)

19. precorrin-6A reductase (rxn04050), EC 1.3.1.54
   NADPH + H+ + Cobalt-precorrin 6 <=> NADP + Cobalt-precorrin 6B  (cytosol)

20. L-threonine-O-3-phosphate carboxy-lyase (rxn04385), EC 4.1.1.81
   H+ + L-Threonine phosphate => CO2 + (R)-1-Aminopropan-2-yl phosphate  (cytosol)

21. adenosylcobyric acid:(R)-1-aminopropan-2-yl phosphate ligase (rxn04384), EC 6.3.1.10
   ATP + (R)-1-Aminopropan-2-yl phosphate + Adenosylcobyric acid <=> ADP + Phosphate + 2 H+ + Adenosyl cobinamide phosphate  (cytosol)

22. Adenosyl cobinamide kinase (rxn03536), EC 2.7.1.156
   ADP + H+ + Adenosyl cobinamide phosphate => ATP + Adenosyl cobinamide  (cytosol)

23. ATP:cobinamide Cobeta-adenosyltransferase (rxn05029), EC 2.5.1.17
   Triphosphate + Adenosyl cobinamide => ATP + Cobinamide  (cytosol)

24. adenosylcobyric acid:(R)-1-aminopropan-2-ol ligase (ADP-forming) (rxn05054), EC 6.3.1.10
   ADP + Phosphate + H+ + Adenosyl cobinamide => ATP + 1-Aminopropan-2-ol + Adenosylcobyric acid  (cytosol)

25. Adenosyl cobinamide phosphate guanyltransferase (rxn03537), EC 2.7.7.62
   GTP + H+ + Adenosyl cobinamide phosphate <=> PPi + Adenosylcobinamide-GDP  (cytosol)

26. rxn04413, EC 2.7.1.156
   GDP + H+ + Adenosyl cobinamide phosphate => GTP + Adenosyl cobinamide  (cytosol)

27. cob(I)alamin adenosyltransferase (rxn08194), EC 2.5.1.17
   ATP + Cbl <=> Calomide + Triphosphate  (cytosol)

28. ATP:cob(I)yrinic acid-a,c-diamide Cobeta-adenosyltransferase (rxn03535), EC 2.5.1.17
   Triphosphate + Adenosyl cobyrinate diamide => ATP + Cob(I)yrinate diamide  (cytosol)